Alternate Carbon Metabolism in an organism or community that the file does not name
Subsystem of NT5044 (franciscozorrilla/melanie_screen_GEMs), a genome-scale metabolic model of an organism or community that the file does not name. It holds 53 reactions and 40 genes.
The model file names no subsystems; reactions are grouped by the subsystem or pathway that their identifiers have in BiGG, VMH, KEGG or MetaCyc, so a group may be only a fragment of its pathway.

- (S)-Propane-1,2-diol [extracellular space] <=> (S)-Propane-1,2-diol [cytosol]. S-Propane-1,2-diol facilitated transport, no gene assigned.
- 1,4-alpha-D-glucan => Maltohexaose in the cytosol. Alpha-amylase, encoded by NC_017867_1_911.
- Maltose + Maltohexaose => D-Glucose + Maltoheptaose in the cytosol. Amylomaltase (maltohexaose) (EC 2.4.1.25), encoded by NC_017867_1_1507 or NC_017867_1_355.
- D-Glucose <=> D-Fructose in the cytosol. Xylose isomerase (EC 5.3.1.5), encoded by NC_017867_1_487.
- ATP + D-Fructose => ADP + D-Fructose 6-phosphate + H+ in the cytosol. Hexokinase (D-fructose:ATP) (EC 2.7.1.4), encoded by NC_017867_1_1133.
- D-Fructose 6-phosphate + H2O => D-Fructose + Phosphate in the cytosol. D-fructose 6-phosphate phosphatase, encoded by NC_017867_1_506.
- D-Mannose 6-phosphate <=> D-Fructose 6-phosphate in the cytosol. Mannose-6-phosphate isomerase (EC 5.3.1.8), encoded by NC_017867_1_280 or NC_017867_1_430.
- H2O + Maltoheptaose => D-Glucose + Maltohexaose in the cytosol. Maltodextrin glucosidase (maltoheptaose) (EC 3.2.1.20), encoded by NC_017867_1_1531.
- H2O + Maltohexaose => D-Glucose + Maltopentaose in the cytosol. Maltodextrin glucosidase (maltohexaose) (EC 3.2.1.20), encoded by NC_017867_1_1531.
- Maltose + Maltopentaose => D-Glucose + Maltohexaose in the cytosol. Amylomaltase (maltopentaose) (EC 2.4.1.25), encoded by NC_017867_1_1507 or NC_017867_1_355.
- H2O + Maltopentaose => D-Glucose + Maltotetraose in the cytosol. Maltodextrin glucosidase (maltopentaose) (EC 3.2.1.74), encoded by NC_017867_1_1531.
- Maltose + Maltotetraose => D-Glucose + Maltopentaose in the cytosol. Amylomaltase (maltotetraose) (EC 2.4.1.25), encoded by NC_017867_1_1507 or NC_017867_1_355.
- H2O + Maltotetraose => D-Glucose + Maltotriose in the cytosol. Maltodextrin glucosidase (maltotetraose), encoded by NC_017867_1_1531.
- Maltose + Maltotriose => D-Glucose + Maltotetraose in the cytosol. Amylomaltase (maltotriose) (EC 2.4.1.25), encoded by NC_017867_1_1507 or NC_017867_1_355.
- H2O + Maltotriose => D-Glucose + Maltose in the cytosol. Maltodextrin glucosidase (maltotriose) (EC 3.2.1.20), encoded by NC_017867_1_1531.
- Trehalose <=> Maltose in the cytosol. Maltose trehalose isomerase (EC 5.4.99.16), encoded by NC_017867_1_1506.
- N-acetylmuramate 6-phosphate + H2O => N-Acetyl-D-glucosamine 6-phosphate + D-Lactate in the cytosol. N-acetylmuramate 6-phosphate hydrolase (EC 4.2.1.126), no gene assigned.
- L-Arabinose <=> L-Ribulose in the cytosol. L-arabinose isomerase (EC 5.3.1.4), encoded by NC_017867_1_61.
- ATP + L-Ribulose => ADP + H+ + L-Ribulose 5-phosphate in the cytosol. L-ribulokinase (L-ribulose) (EC 2.7.1.16), encoded by NC_017867_1_59.
- L-Ribulose 5-phosphate <=> D-Xylulose 5-phosphate in the cytosol. L-ribulose-phosphate 4-epimerase (EC 5.1.3.4), encoded by NC_017867_1_60.
- Cytidine + H2O => Cytosine + D-Ribose in the cytosol. Cytidine hydrolase (EC 3.2.2.8), encoded by NC_017867_1_1390 or NC_017867_1_1449.
- ATP + D-Ribose => ADP + H+ + Alpha-D-Ribose 5-phosphate in the cytosol. Ribokinase (EC 2.7.1.15), encoded by NC_017867_1_1447.
- H2O + Alpha-D-Ribose 5-phosphate => Phosphate + D-Ribose in the cytosol. Ribose 5-phosphate phosphatase, encoded by NC_017867_1_506.
- H2O + Sucrose 6-phosphate => D-Fructose + D-Glucose 6-phosphate in the cytosol. Beta-fructofuranosidase (EC 3.2.1.26), encoded by NC_017867_1_1199.
- D-Glucose 1-phosphate <=> D-Glucose 6-phosphate in the cytosol. Phosphoglucomutase (EC 5.4.2.5), encoded by NC_017867_1_1279 or NC_017867_1_1493 or NC_017867_1_407 or NC_017867_1_707.
- D-Glucose 6-phosphate + UDPglucose => H+ + Alpha,alpha'-Trehalose 6-phosphate + UDP in the cytosol. Alpha,alpha-trehalose-phosphate synthase (UDP-forming) (EC 2.4.1.15), no gene assigned.
- H2O + Alpha,alpha'-Trehalose 6-phosphate => D-Glucose 6-phosphate + D-Glucose in the cytosol. Trehalose-6-phosphate hydrolase (EC 3.2.1.93), encoded by NC_017867_1_1407 or NC_017867_1_1531.
- Glycerol 3-phosphate + H2O => Glycerol + Phosphate in the cytosol. Glycerol-3-phosphatase (EC 3.1.3.21), encoded by NC_017867_1_506.
- Glycerol + NAD+ => Dihydroxyacetone + H+ + NADH in the cytosol. Glycerol dehydrogenase (EC 1.1.1.6), encoded by NC_017867_1_557.
- H2O + Melibiose => D-Galactose + D-Glucose in the cytosol. A-galactosidase (melibiose) (EC 3.2.1.22), encoded by NC_017867_1_1539.
- ATP + D-Galactose <=> ADP + Alpha-D-Galactose 1-phosphate + H+ in the cytosol. Galactokinase (EC 2.7.1.6), encoded by NC_017867_1_1304.
- Alpha-D-Galactose 1-phosphate + UDPglucose <=> D-Glucose 1-phosphate + UDPgalactose in the cytosol. UDPglucose--hexose-1-phosphate uridylyltransferase (EC 2.7.7.12), no gene assigned.
- UDPglucose <=> UDPgalactose in the cytosol. UDPglucose 4-epimerase (EC 5.1.3.2), encoded by NC_017867_1_442.
- H+ + Hydroxypyruvate + NADH => (R)-Glycerate + NAD+ in the cytosol. Hydroxypyruvate reductase (NADH) (EC 1.1.1.81), encoded by NC_017867_1_352.
- H2O + Lactose => D-Galactose + D-Glucose in the cytosol. B-galactosidase (EC 3.2.1.23), encoded by NC_017867_1_1491 or NC_017867_1_258 or NC_017867_1_464 or NC_017867_1_47.
- H2O + Lactose => D-Galactose + D-Glucose in the periplasm. B-galactosidase (EC 3.2.1.23), encoded by NC_017867_1_1491.
- H+ + (S)-Methylmalonyl-CoA => CO2 + Propanoyl-CoA in the cytosol. Methylmalonyl-CoA decarboxylase (EC 4.1.1.9), no gene assigned.
- Phosphate + Propanoyl-CoA => CoA + Propanoyl phosphate in the cytosol. Phosphate acetyltransferase (EC 2.3.1.8), no gene assigned.
- ADP + Propanoyl phosphate <=> ATP + Propionate (n-C3:0) in the cytosol. Propionate kinase (EC 2.7.2.15), encoded by NC_017867_1_931.
- ATP + CoA + Propionate (n-C3:0) => ADP + Phosphate + Propanoyl-CoA in the cytosol. Acetate-CoA ligase (ADP-forming) (EC 6.2.1.13), no gene assigned.
- 2-Oxobutanoate + CoA => Formate + Propanoyl-CoA in the cytosol. 2-Oxobutanoate formate lyase (EC 2.3.1.54), encoded by NC_017867_1_1036 or NC_017867_1_1037 or (NC_017867_1_1036 and NC_017867_1_1037).
- Formyl-CoA + Oxalate <=> Formate + Oxalyl-CoA in the cytosol. Formyl-CoA Transferase (EC 2.8.3.16), encoded by NC_017867_1_1400.
- H+ + Oxalyl-CoA => CO2 + Formyl-CoA in the cytosol. Oxalyl-CoA decarboxylase (EC 4.1.1.8), encoded by NC_017867_1_1403.
- 2-Phosphoglycolate + H2O => Glycolate + Phosphate in the cytosol. Phosphoglycolate phosphatase (EC 3.1.3.18), encoded by NC_017867_1_1501 or NC_017867_1_707 or NC_017867_1_768.
- D-Mannose 1-phosphate <=> D-Mannose 6-phosphate in the cytosol. Phosphomannomutase (EC 5.4.2.8), encoded by NC_017867_1_1279.
- H2O + D-Mannose 6-phosphate => D-Mannose + Phosphate in the cytosol. Mannose 6-phosphate phosphatase, encoded by NC_017867_1_506 or NC_017867_1_701.
- ATP + D-Mannose => ADP + H+ + D-Mannose 6-phosphate in the cytosol. Hexokinase (D-mannose:ATP) (EC 2.7.1.7), no gene assigned.
- H2O + Sucrose => D-Fructose + D-Glucose in the cytosol. Sucrose hydrolyzing enzyme (EC 3.2.1.48), encoded by NC_017867_1_1199 or NC_017867_1_1531.
- H2O + Uridine => D-Ribose + Uracil in the cytosol. Uridine hydrolase (EC 3.2.2.3), encoded by NC_017867_1_1390 or NC_017867_1_1449.
- 3-Methyl-2-oxobutanoate + CoA + Ferredoxin (oxidized form 4:2) <=> CO2 + H+ + Isobutyryl-CoA + Ferredoxin (reduced form 4:2) in the cytosol. 3-methyl-2-oxobutanoate dehydrogenase (ferredoxin), no gene assigned.
- (S)-3-Methyl-2-oxopentanoate + CoA + Ferredoxin (oxidized form 4:2) <=> CO2 + H+ + 2-Methylbutanoyl-CoA + Ferredoxin (reduced form 4:2) in the cytosol. 3-methyl-2-oxopentanoate dehydrogenase (ferredoxin), no gene assigned.
- D-Xylose <=> D-Xylulose in the cytosol. Xylose isomerase (EC 5.3.1.5), encoded by NC_017867_1_487.
- ATP + D-Xylulose => ADP + H+ + D-Xylulose 5-phosphate in the cytosol. Xylulokinase (EC 2.7.1.17), encoded by NC_017867_1_497.